A KEGG organism pathway
Organism: Yersinia pestis Angola (Prokaryotes > Bacteria > Enterobacteria > Yersinia)
Derived from the reference map by orthology, which does not show that the pathway is active here.

## Reactions
  3-Oxo-OPC8-CoA => OPC6-CoA. OPC6-CoA + Acetyl-CoA <=> CoA + 3-Oxo-OPC8-CoA (R07891, EC 2.3.1.16). Catalysed by acetyl-CoA acyltransferase: fadI (YpAngola_A0383), fadA (YpAngola_A1911).
  3-Oxo-OPC6-CoA => OPC4-CoA. OPC4-CoA + Acetyl-CoA <=> CoA + 3-Oxo-OPC6-CoA (R07895, EC 2.3.1.16). Catalysed by acetyl-CoA acyltransferase: fadI, fadA.
  3-Oxo-OPC4-CoA => (+)-7-Isojasmonic acid CoA. (+)-7-Isojasmonic acid CoA + Acetyl-CoA <=> CoA + 3-Oxo-OPC4-CoA (R07899, EC 2.3.1.16). Catalysed by acetyl-CoA acyltransferase: fadI, fadA.
  Phosphatidylcholine => (9Z,12Z,15Z)-Octadecatrienoic acid. Phosphatidylcholine + H2O <=> 1-Acyl-sn-glycero-3-phosphocholine + (9Z,12Z,15Z)-Octadecatrienoic acid (R07859, EC 3.1.1.4). Catalysed by phospholipase A1/A2: YpAngola_A0554.
  Phosphatidylcholine => (9Z,12Z,15Z)-Octadecatrienoic acid. Phosphatidylcholine + H2O <=> 2-Acyl-sn-glycero-3-phosphocholine + (9Z,12Z,15Z)-Octadecatrienoic acid (R07860, EC 3.1.1.32). Catalysed by phospholipase A1/A2: YpAngola_A0554.

The pathway described above: alpha-Linolenic acid metabolism - Yersinia pestis Angola
KEGG pathway ypg00592
Class: Metabolism > Lipid metabolism
